Transport, extracellular in Homo sapiens (part 1 of 2)
Subsystem of model (MSBIDynamics/HMPV-Host-VBOF), a genome-scale metabolic model of Homo sapiens. It holds 360 reactions and 182 genes.
The model file names no subsystems; reactions are grouped by the subsystem or pathway that their identifiers have in BiGG, VMH, KEGG or MetaCyc, so a group may be only a fragment of its pathway.

reaction | equation | compartment | EC | gene rule | PMID
25-hydroxyvitamin D2 transport in cytoplasm | 25-Hydroxyvitamin D2 [extracellular space] -> 25-Hydroxyvitamin D2 [cytosol] | several | - | - | -
2 hydroxybutyrate cotransport with proton | 2 Hydroxybutyrate [extracellular space] + H+ [extracellular space] <-> 2 Hydroxybutyrate [cytosol] + H+ [cytosol] | several | - | SLC16A1 or SLC16A7 or SLC16A3 | -
2-methylcitrate transport via diffusion | 2-Methylcitrate [cytosol] <-> 2-Methylcitrate [extracellular space] | several | - | - | -
3,4-Dihydroxyphenylethyleneglycol transport (diffusion) | 3,4-Dihydroxyphenylethyleneglycol [cytosol] <-> 3,4-Dihydroxyphenylethyleneglycol [extracellular space] | several | - | - | -
3,4-Dihydroxy-L-phenylalanine transport | 3,4-Dihydroxy-L-phenylalanine [extracellular space] <-> 3,4-Dihydroxy-L-phenylalanine [cytosol] | several | - | SLC16A10 | -
3-amino-isobutyrate transport | L-3-Amino-isobutanoate [cytosol] -> L-3-Amino-isobutanoate [extracellular space] | several | - | - | -
Xenobiotic transport | 4hdebrisoquine c [extracellular space] <-> 4hdebrisoquine c [cytosol] | several | - | - | -
5 alpha dihydrotesterone transport | 5alpha-Dihydrotestosterone [extracellular space] <-> 5alpha-Dihydrotestosterone [cytosol] | several | - | - | -
Deoxyadenosine transport via diffusion | Deoxyadenosine [extracellular space] <-> Deoxyadenosine [cytosol] | several | - | SLC29A2 | -
Xenobiotic transport | 4mtolbutamide c [extracellular space] <-> 4mtolbutamide c [cytosol] | several | - | - | -
Xenobiotic transport | 4-Nitrophenyl sulfate [extracellular space] <-> 4-Nitrophenyl sulfate [cytosol] | several | - | - | -
Xenobiotic transport | 4-Nitrophenol [extracellular space] <-> 4-Nitrophenol [cytosol] | several | - | - | -
4-Pyridoxal secretion | 4-Pyridoxate [cytosol] + ATP [cytosol] + H2O [cytosol] -> 4-Pyridoxate [extracellular space] + ADP [cytosol] + H+ [cytosol] + Phosphate [cytosol] | several | - | - | -
Glucuronidated compound transport | 5alpha-Dihydrotestosterone glucuronide [cytosol] + ATP [cytosol] + H2O [cytosol] -> 5alpha-Dihydrotestosterone glucuronide [extracellular space] + ADP [cytosol] + H+ [cytosol] + Phosphate [cytosol] | several | - | ABCC1 | -
Xenobiotic transport | 5homeprazole c [extracellular space] <-> 5homeprazole c [cytosol] | several | - | - | -
5-hydroxy-L-tryptophan secretion via secretory vesicle (ATP driven) | 3 5-Hydroxy-L-tryptophan [cytosol] + 2 ATP [cytosol] + 2 H2O [cytosol] -> 3 5-Hydroxy-L-tryptophan [extracellular space] + 2 ADP [cytosol] + 2 H+ [cytosol] + 2 Phosphate [cytosol] | several | - | SLC18A1 or SLC18A2 | -
5-Methyltetrahydrofolate transport via receptor binding and protolysis | 5-Methyltetrahydrofolate [extracellular space] <-> 5-Methyltetrahydrofolate [cytosol] | several | - | FOLR1 or FOLR1 or FOLR1 or FOLR1 or FOLR3 or FOLR1 or 2351_AT1 or FOLR1 | -
5-methyltetrahydrofolate transport via anion exchange | 5-Methyltetrahydrofolate [extracellular space] + Hydroxide ion [cytosol] <-> 5-Methyltetrahydrofolate [cytosol] + Hydroxide ion [extracellular space] | several | - | SLC19A1 or SLC19A1 | -
5-formyltetrahydrofolate transport via anion exchange | 5-Formyltetrahydrofolate [extracellular space] + Hydroxide ion [cytosol] <-> 5-Formyltetrahydrofolate [cytosol] + Hydroxide ion [extracellular space] | several | - | SLC19A1 or SLC19A1 | -
Folate transport via anion exchange | Folate [extracellular space] + Hydroxide ion [cytosol] <-> Folate [cytosol] + Hydroxide ion [extracellular space] | several | - | SLC19A1 or SLC19A1 | -
Thiamine triphosphate transport in via anion antiport | 3 Hydroxide ion [extracellular space] + Thiamin triphosphate [cytosol] -> 3 Hydroxide ion [cytosol] + Thiamin triphosphate [extracellular space] | several | - | SLC19A1 or SLC19A1 | -
Chloride transport via hydroxide countertransport (2:1) | 2 Chloride [extracellular space] + Hydroxide ion [cytosol] -> 2 Chloride [cytosol] + Hydroxide ion [extracellular space] | several | - | SLC26A6 or SLC26A6 or SLC26A6 | -
GLYt7 LPAREN 211 RPAREN r | Chloride [extracellular space] + Glycine [extracellular space] + 2 Sodium [extracellular space] <-> Chloride [cytosol] + Glycine [cytosol] + 2 Sodium [cytosol] | several | - | SLC6A9 or SLC6A9 | -
GLYt7 LPAREN 311 RPAREN r | Chloride [extracellular space] + Glycine [extracellular space] + 3 Sodium [extracellular space] <-> Chloride [cytosol] + Glycine [cytosol] + 3 Sodium [cytosol] | several | - | SLC6A5 | -
Bicarbonate transport (Cl-/HCO3- exchange) | Chloride [cytosol] + Bicarbonate [extracellular space] <-> Chloride [extracellular space] + Bicarbonate [cytosol] | several | - | SLC4A9 or SLC4A3 or SLC4A1 or SLC4A2 or SLC4A3 | -
Chloride transport via formate countertransport (2:1) | 2 Chloride [extracellular space] + Formate [cytosol] -> 2 Chloride [cytosol] + Formate [extracellular space] | several | - | SLC26A6 or SLC26A6 or SLC26A6 | -
K+-Cl- cotransporter (NH4+) | Chloride [extracellular space] + Ammonium [extracellular space] <-> Chloride [cytosol] + Ammonium [cytosol] | several | - | SLC12A4 or SLC12A6 or SLC12A7 | -
K+-Cl- cotransport | Chloride [extracellular space] + Potassium [extracellular space] <-> Chloride [cytosol] + Potassium [cytosol] | several | - | SLC12A6 or SLC12A7 or SLC12A5 or SLC12A4 | -
Bicarbonate transport (HCl/NaHCO3 exchange) | Chloride [cytosol] + H+ [cytosol] + Bicarbonate [extracellular space] + Sodium [extracellular space] <-> Chloride [extracellular space] + H+ [extracellular space] + Bicarbonate [cytosol] + Sodium [cytosol] | several | - | SLC4A10 or SLC4A8 | -
Chloride transport via bicarbonate countertransport (2:1) | 2 Chloride [extracellular space] + Bicarbonate [cytosol] -> 2 Chloride [cytosol] + Bicarbonate [extracellular space] | several | - | SLC26A6 or SLC26A6 or SLC26A6 | -
Na+-K+-Cl- cotransport (NH4+) | 2 Chloride [extracellular space] + Sodium [extracellular space] + Ammonium [extracellular space] <-> 2 Chloride [cytosol] + Sodium [cytosol] + Ammonium [cytosol] | several | - | SLC12A1 or SLC12A2 | -
Na+-K+-Cl- cotransport | 2 Chloride [extracellular space] + Potassium [extracellular space] + Sodium [extracellular space] <-> 2 Chloride [cytosol] + Potassium [cytosol] + Sodium [cytosol] | several | - | SLC12A1 or SLC12A2 | -
Sulfate transport via chloride countertransport (2:1) | Chloride [cytosol] + 2 Sulfate [extracellular space] -> Chloride [extracellular space] + 2 Sulfate [cytosol] | several | - | SLC26A6 or SLC26A6 or SLC26A6 | -
Chloride transport via bicarbonate countertransport | Chloride [extracellular space] + 2 Bicarbonate [cytosol] -> Chloride [cytosol] + 2 Bicarbonate [extracellular space] | several | - | SLC26A8 or SLC26A7 or SLC26A9 or SLC26A8 or SLC26A4 or SLC26A7 or SLC26A3 or SLC26A9 or SLC26A2 | -
Bicarbonate transport (Na/HCO3 1:2 cotransport) | 2 Bicarbonate [extracellular space] + Sodium [extracellular space] <-> 2 Bicarbonate [cytosol] + Sodium [cytosol] | several | - | SLC4A5 or SLC4A5 or SLC4A5 or SLC4A4 or SLC4A5 | -
Bicarbonate transport (Na/HCO3 1:3 cotransport) | 3 Bicarbonate [extracellular space] + Sodium [extracellular space] <-> 3 Bicarbonate [cytosol] + Sodium [cytosol] | several | - | SLC4A4 or SLC4A5 or SLC4A5 or SLC4A5 or SLC4A5 | -
Bilirubin beta-diglucuronide transport via bicarbonate countertransport | Bilirubin beta-diglucuronide [extracellular space] + Bicarbonate [cytosol] <-> Bilirubin beta-diglucuronide [cytosol] + Bicarbonate [extracellular space] | several | - | SLCO1B1 | -
Bilirubin beta-diglucuronide transport MDR | ATP [cytosol] + Bilirubin beta-diglucuronide [cytosol] + H2O [cytosol] <-> ADP [cytosol] + Bilirubin beta-diglucuronide [extracellular space] + H+ [cytosol] + Phosphate [cytosol] | several | - | ABCC1 | -
Bilirubin monoglucuronide transport via bicarbonate countertransport | Bilirubin monoglucuronide [extracellular space] + Bicarbonate [cytosol] <-> Bilirubin monoglucuronide [cytosol] + Bicarbonate [extracellular space] | several | - | SLCO1B1 or SLCO1B3 | -
Bilirubin monoglucuronide transport MDR | ATP [cytosol] + Bilirubin monoglucuronide [cytosol] + H2O [cytosol] <-> ADP [cytosol] + Bilirubin monoglucuronide [extracellular space] + H+ [cytosol] + Phosphate [cytosol] | several | - | ABCC1 | -
Cholate transport via bicarbonate countertransport | Cholate c [extracellular space] + Bicarbonate [cytosol] <-> Cholate c [cytosol] + Bicarbonate [extracellular space] | several | - | SLCO1B1 or SLCO1A2 | -
ABC bile acid transporter | ATP [cytosol] + Cholate c [cytosol] + H2O [cytosol] -> ADP [cytosol] + Cholate c [extracellular space] + H+ [cytosol] + Phosphate [cytosol] | several | - | ABCB11 or ABCC3 or ABCC3 or ABCC3 | -
Cholate transport via sodium cotransport | Cholate c [extracellular space] + 2 Sodium [extracellular space] -> Cholate c [cytosol] + 2 Sodium [cytosol] | several | - | SLC10A1 or SLC10A2 | -
Bilirubin transport via bicarbonate countertransport | Bilirubin cytosol [extracellular space] + Bicarbonate [cytosol] <-> Bilirubin cytosol [cytosol] + Bicarbonate [extracellular space] | several | - | SLCO1B1 | -
Estradiol glucuronide transport via bicarbonate countertransport | 17beta-estradiol 3-glucosiduronic acid [extracellular space] + Bicarbonate [cytosol] <-> 17beta-estradiol 3-glucosiduronic acid [cytosol] + Bicarbonate [extracellular space] | several | - | SLCO4A1 or SLCO1B1 or SLCO1B3 or SLCO1C1 or SLCO1A2 | -
17-beta-D-glucuronide transport (ATP-dependent) | ATP [cytosol] + 17beta-estradiol 3-glucosiduronic acid [cytosol] + H2O [cytosol] -> ADP [cytosol] + 17beta-estradiol 3-glucosiduronic acid [extracellular space] + H+ [cytosol] + Phosphate [cytosol] | several | - | ABCC4 | -
Estrone 3-sulfate transport via bicarbonate countertransport | Estrone 3-sulfate [extracellular space] + Bicarbonate [cytosol] <-> Estrone 3-sulfate [cytosol] + Bicarbonate [extracellular space] | several | - | SLCO1B3 or SLCO1C1 or SLCO2B1 or SLCO1A2 or SLCO1B1 or SLCO3A1 or SLCO4A1 | -
Glycocholate transport via bicarbonate countertransport | Glycocholate [extracellular space] + Bicarbonate [cytosol] <-> Glycocholate [cytosol] + Bicarbonate [extracellular space] | several | - | SLCO1B3 or SLCO1B1 or SLCO1A2 | -
ABC bile acid transporter | ATP [cytosol] + Glycocholate [cytosol] + H2O [cytosol] -> ADP [cytosol] + Glycocholate [extracellular space] + H+ [cytosol] + Phosphate [cytosol] | several | - | ABCB11 or ABCC3 or ABCC3 or ABCC3 | -
Glycocholate transport via sodium cotransport | Glycocholate [extracellular space] + 2 Sodium [extracellular space] -> Glycocholate [cytosol] + 2 Sodium [cytosol] | several | - | SLC10A2 or SLC10A1 | -
Leukotriene C4 transport via bicarbonate countertransport | Bicarbonate [cytosol] + Leukotriene C4 ER [extracellular space] <-> Bicarbonate [extracellular space] + Leukotriene C4 ER [cytosol] | several | - | SLCO1B1 or SLCO1B3 | -
Prostaglandin transport via bicarbonate countertransport | Bicarbonate [cytosol] + Prostaglandin D2 [extracellular space] <-> Bicarbonate [extracellular space] + Prostaglandin D2 [cytosol] | several | - | SLCO2A1 | -
Prostaglandin transport via bicarbonate countertransport | Bicarbonate [cytosol] + Prostaglandin E1 [extracellular space] <-> Bicarbonate [extracellular space] + Prostaglandin E1 [cytosol] | several | - | SLCO2A1 | -
Prostaglandin transport via bicarbonate countertransport | Bicarbonate [cytosol] + Prostaglandin E2 [extracellular space] <-> Bicarbonate [extracellular space] + Prostaglandin E2 [cytosol] | several | - | SLCO3A1 or SLCO4A1 or SLCO2A1 or SLCO1A2 | -
Taurocholate transport via bicarbonate countertransport | Bicarbonate [cytosol] + Taurocholic acid [extracellular space] <-> Bicarbonate [extracellular space] + Taurocholic acid [cytosol] | several | - | SLCO1B1 or SLCO1A2 or SLCO4A1 or SLCO1B3 | -
T4 transport via bicarbonate countertransport | Bicarbonate [cytosol] + L-Thyroxine [extracellular space] <-> Bicarbonate [extracellular space] + L-Thyroxine [cytosol] | several | - | SLCO1B1 or SLCO1C1 or SLCO4A1 or SLCO1A2 | -
T3 transport via bicarbonate countertransport | Bicarbonate [cytosol] + Triiodothyronine [extracellular space] <-> Bicarbonate [extracellular space] + Triiodothyronine [cytosol] | several | - | SLCO1B1 or SLCO4A1 or SLCO1A2 or SLCO1B3 or SLCO1C1 | -
T3 transport via facilitated diffusion | Triiodothyronine [extracellular space] <-> Triiodothyronine [cytosol] | several | - | SLC16A2 | -
T4 transport via facilitated diffusion | L-Thyroxine [extracellular space] <-> L-Thyroxine [cytosol] | several | - | SLC16A2 | -
ABC bile acid transporter | ATP [cytosol] + H2O [cytosol] + Taurocholic acid [cytosol] -> ADP [cytosol] + H+ [cytosol] + Phosphate [cytosol] + Taurocholic acid [extracellular space] | several | - | ABCC3 or ABCC3 or ABCC3 or ABCB11 | -
Taurocholate transport via sodium cotransport | 2 Sodium [extracellular space] + Taurocholic acid [extracellular space] -> 2 Sodium [cytosol] + Taurocholic acid [cytosol] | several | - | SLC10A2 or SLC10A1 | -
Prostaglandin uniport | Prostaglandin E2 [extracellular space] <-> Prostaglandin E2 [cytosol] | several | - | SLC22A2 or SLC22A1 or SLC22A2 | -
Prostaglandine E2 transport (ATP-dependent) | ATP [cytosol] + H2O [cytosol] + Prostaglandin E2 [cytosol] -> ADP [cytosol] + H+ [cytosol] + Phosphate [cytosol] + Prostaglandin E2 [extracellular space] | several | - | ABCC4 | -
Prostaglandine E1 transport (ATP-dependent) | ATP [cytosol] + H2O [cytosol] + Prostaglandin E1 [cytosol] -> ADP [cytosol] + H+ [cytosol] + Phosphate [cytosol] + Prostaglandin E1 [extracellular space] | several | - | ABCC4 | -
Oxalate transport via bicarbonate countertransport | 2 Bicarbonate [cytosol] + Oxalate [extracellular space] -> 2 Bicarbonate [extracellular space] + Oxalate [cytosol] | several | - | SLC26A1 or SLC26A1 or SLC26A3 or SLC26A2 or SLC26A1 | -
Chloride transport via oxalate countertransport (2:1) | 2 Chloride [extracellular space] + Oxalate [cytosol] -> 2 Chloride [cytosol] + Oxalate [extracellular space] | several | - | SLC26A6 or SLC26A6 or SLC26A6 | -
Sulfate transport via oxalate countertransport (2:1) | Oxalate [cytosol] + 2 Sulfate [extracellular space] -> Oxalate [extracellular space] + 2 Sulfate [cytosol] | several | - | SLC26A6 or SLC26A6 or SLC26A6 | -
Sulfate transport via sodium symport | 2 Sodium [extracellular space] + Sulfate [extracellular space] <-> 2 Sodium [cytosol] + Sulfate [cytosol] | several | - | SLC13A4 | -
Sulfate transport via bicarbonate countertransport | 2 Bicarbonate [cytosol] + Sulfate [extracellular space] -> 2 Bicarbonate [extracellular space] + Sulfate [cytosol] | several | - | SLC26A8 or SLC26A1 or SLC26A1 or SLC26A1 or SLC26A9 or SLC26A2 or SLC26A7 or SLC26A8 or SLC26A9 or SLC26A3 or SLC26A7 or SLC26A11 | -
L-aspartate transport via Na, H symport and K antiport | L-Aspartate [extracellular space] + H+ [extracellular space] + Potassium [cytosol] + 3 Sodium [extracellular space] -> L-Aspartate [cytosol] + H+ [cytosol] + Potassium [extracellular space] + 3 Sodium [cytosol] | several | - | SLC1A1 or SLC1A2 or SLC1A3 or SLC1A6 or SLC1A7 | -
H+/K+ gastric/non-gastric P-ATPase and ABC ATPase | ATP [cytosol] + H2O [cytosol] + Potassium [extracellular space] -> ADP [cytosol] + H+ [extracellular space] + Potassium [cytosol] + Phosphate [cytosol] | several | 3.6.3.10, 3.6.3.12 | ATP4A and ATP4B | -
Glutamate transport via Na, H symport and K antiport | L-Glutamate [extracellular space] + H+ [extracellular space] + Potassium [cytosol] + 3 Sodium [extracellular space] -> L-Glutamate [cytosol] + H+ [cytosol] + Potassium [extracellular space] + 3 Sodium [cytosol] | several | - | SLC1A2 or SLC1A1 or SLC1A6 or SLC1A7 or SLC1A3 | -
L-cystine/L-glutamate exchanger | L Cystine [extracellular space] + L-Glutamate [cytosol] -> L Cystine [cytosol] + L-Glutamate [extracellular space] | several | - | SLC7A11 and SLC3A2 | -
L-glutamate secretion via secretory vesicle (ATP driven) | ATP [cytosol] + L-Glutamate [cytosol] + H2O [cytosol] -> ADP [cytosol] + L-Glutamate [extracellular space] + H+ [cytosol] + Phosphate [cytosol] | several | 3.6.3.21 | SLC17A8 or SLC17A6 or SLC17A7 | -
Na+/Ca2+-K+ exchange | Calcium [extracellular space] + Potassium [extracellular space] + 4 Sodium [cytosol] <-> Calcium [cytosol] + Potassium [cytosol] + 4 Sodium [extracellular space] | several | - | SLC24A4 or SLC24A3 or SLC24A4 or SLC24A4 or SLC24A1 or SLC24A2 | -
Calcium / sodium antiporter (1:3), reversible | Calcium [cytosol] + 3 Sodium [extracellular space] <-> Calcium [extracellular space] + 3 Sodium [cytosol] | several | - | SLC8A3 or SLC8A3 or SLC8A3 or SLC8A3 or SLC8A3 or SLC8A2 or SLC8A3 or SLC8A1 | -
Na+/Ca2+-NH4+ exchange | Calcium [extracellular space] + 4 Sodium [cytosol] + Ammonium [extracellular space] <-> Calcium [cytosol] + 4 Sodium [extracellular space] + Ammonium [cytosol] | several | - | SLC24A2 or SLC24A1 | -
CAATPS | ATP [cytosol] + 2 Calcium [cytosol] + H2O [cytosol] -> ADP [cytosol] + 2 Calcium [extracellular space] + H+ [extracellular space] + Phosphate [cytosol] | several | - | ATP2B1 or ATP2B3 or ATP2B4 or ATP2B2 | -
SRTNt6 LPAREN 2 RPAREN r | 2 Potassium [cytosol] + 2 Sodium [extracellular space] + Serotonin [extracellular space] <-> 2 Potassium [extracellular space] + 2 Sodium [cytosol] + Serotonin [cytosol] | several | - | SLC6A4 | -
Na+/K+ exchanging ATPase | ATP [cytosol] + H2O [cytosol] + 2 Potassium [extracellular space] + 3 Sodium [cytosol] -> ADP [cytosol] + H+ [cytosol] + 2 Potassium [cytosol] + 3 Sodium [extracellular space] + Phosphate [cytosol] | several | 3.6.3.9 | (ATP1A1 and ATP1B3) or (ATP1B4 and ATP1A4) or (ATP1B4 and ATP1A1) or (ATP1A1 and ATP1B1) or (ATP1B2 and ATP1A1) or (ATP1B2 and ATP1A2) or (ATP1B1 and ATP1A3) or (ATP1A2 and ATP1B4) or (ATP1B1 and ATP1A2) or (ATP1A3 and ATP1B2) or (ATP1B1 and ATP1A4) | -
Serotonin uniport | Serotonin [extracellular space] <-> Serotonin [cytosol] | several | - | SLC22A2 or SLC22A2 or SLC22A1 | -
D-alanine/glycine reversible exchange | D-Alanine [extracellular space] + Glycine [cytosol] <-> D-Alanine [cytosol] + Glycine [extracellular space] | several | - | SLC7A10 and SLC3A2 | -
L-alanine/glutamine reversible exchange | D-Alanine [extracellular space] + L-Glutamine [cytosol] <-> D-Alanine [cytosol] + L-Glutamine [extracellular space] | several | - | SLC3A2 and SLC7A10 | -
L-alanine/glutamine reversible exchange | L-Alanine [extracellular space] + L-Glutamine [cytosol] <-> L-Alanine [cytosol] + L-Glutamine [extracellular space] | several | - | SLC7A10 and SLC3A2 | -
L-alanine/glycine reversible exchange | L-Alanine [extracellular space] + Glycine [cytosol] <-> L-Alanine [cytosol] + Glycine [extracellular space] | several | - | SLC7A10 and SLC3A2 | -
L alanine reversible transport via proton symport | L-Alanine [extracellular space] + H+ [extracellular space] <-> L-Alanine [cytosol] + H+ [cytosol] | several | - | SLC36A1 | -
Alanine transport (Na, H coupled) | L-Alanine [extracellular space] + H+ [cytosol] + 2 Sodium [extracellular space] <-> L-Alanine [cytosol] + H+ [extracellular space] + 2 Sodium [cytosol] | several | - | SLC38A5 or SLC38A3 | -
L-alanine/L-cysteine Na-dependent exchange (Cys-L in) | L-Alanine [cytosol] + L-Cysteine [extracellular space] + Sodium [extracellular space] -> L-Alanine [extracellular space] + L-Cysteine [cytosol] + Sodium [cytosol] | several | - | SLC1A4 or SLC1A5 | -
L-alanine/L-asparagine Na-dependent exchange (Ala-L in) | L-Alanine [extracellular space] + L-Asparagine [cytosol] + Sodium [extracellular space] -> L-Alanine [cytosol] + L-Asparagine [extracellular space] + Sodium [cytosol] | several | - | SLC1A5 | -
L-alanine/L-asparagine Na-dependent exchange (Asn-L in) | L-Alanine [cytosol] + L-Asparagine [extracellular space] + Sodium [extracellular space] -> L-Alanine [extracellular space] + L-Asparagine [cytosol] + Sodium [cytosol] | several | - | SLC1A5 | -
L-alanine/L-cysteine Na-dependent exchange (Ala-L in) | L-Alanine [extracellular space] + L-Cysteine [cytosol] + Sodium [extracellular space] -> L-Alanine [cytosol] + L-Cysteine [extracellular space] + Sodium [cytosol] | several | - | SLC1A5 or SLC1A4 | -
L-alanine/L-glutamine Na-dependent exchange (Gln-L in) | L-Alanine [cytosol] + L-Glutamine [extracellular space] + Sodium [extracellular space] -> L-Alanine [extracellular space] + L-Glutamine [cytosol] + Sodium [cytosol] | several | - | SLC1A5 | -
L-alanine/L-glutamine Na-dependent exchange (Ala-L in) | L-Alanine [extracellular space] + L-Glutamine [cytosol] + Sodium [extracellular space] -> L-Alanine [cytosol] + L-Glutamine [extracellular space] + Sodium [cytosol] | several | - | SLC1A5 | -
L-alanine/L-serine Na-dependent exchange (Ser-L in) | L-Alanine [cytosol] + Sodium [extracellular space] + L-Serine [extracellular space] -> L-Alanine [extracellular space] + Sodium [cytosol] + L-Serine [cytosol] | several | - | SLC1A5 or SLC1A4 | -
L-alanine/L-serine Na-dependent exchange (Ala-L in) | L-Alanine [extracellular space] + Sodium [extracellular space] + L-Serine [cytosol] -> L-Alanine [cytosol] + Sodium [cytosol] + L-Serine [extracellular space] | several | - | SLC1A4 or SLC1A5 | -
L-alanine/L-threonine Na-dependent exchange (Thr-L in) | L-Alanine [cytosol] + Sodium [extracellular space] + L-Threonine [extracellular space] -> L-Alanine [extracellular space] + Sodium [cytosol] + L-Threonine [cytosol] | several | - | SLC1A4 or SLC1A5 | -
L-alanine/L-threonine Na-dependent exchange (Ala-L in) | L-Alanine [extracellular space] + Sodium [extracellular space] + L-Threonine [cytosol] -> L-Alanine [cytosol] + Sodium [cytosol] + L-Threonine [extracellular space] | several | - | SLC1A4 or SLC1A5 | -
L-threonine/L-asparagine Na-dependent exchange (Thr-L in) | L-Asparagine [cytosol] + Sodium [extracellular space] + L-Threonine [extracellular space] -> L-Asparagine [extracellular space] + Sodium [cytosol] + L-Threonine [cytosol] | several | - | SLC1A5 | -
L-cysteine/L-asparagine Na-dependent exchange (Asn-L in) | L-Asparagine [extracellular space] + L-Cysteine [cytosol] + Sodium [extracellular space] -> L-Asparagine [cytosol] + L-Cysteine [extracellular space] + Sodium [cytosol] | several | - | SLC1A5 | -
L-cysteine/L-asparagine Na-dependent exchange (Cys-L in) | L-Asparagine [cytosol] + L-Cysteine [extracellular space] + Sodium [extracellular space] -> L-Asparagine [extracellular space] + L-Cysteine [cytosol] + Sodium [cytosol] | several | - | SLC1A5 | -
L-glutamine/L-asparagine Na-dependent exchange (Asn-L in) | L-Asparagine [extracellular space] + L-Glutamine [cytosol] + Sodium [extracellular space] -> L-Asparagine [cytosol] + L-Glutamine [extracellular space] + Sodium [cytosol] | several | - | SLC1A5 | -
Asparagine transport (Na, H coupled) | L-Asparagine [extracellular space] + H+ [cytosol] + 2 Sodium [extracellular space] <-> L-Asparagine [cytosol] + H+ [extracellular space] + 2 Sodium [cytosol] | several | - | SLC38A3 or SLC38A5 | -
L-glutamine/L-asparagine Na-dependent exchange (Gln-L in) | L-Asparagine [cytosol] + L-Glutamine [extracellular space] + Sodium [extracellular space] -> L-Asparagine [extracellular space] + L-Glutamine [cytosol] + Sodium [cytosol] | several | - | SLC1A5 | -
L-serine/L-asparagine Na-dependent exchange (Asn-L in) | L-Asparagine [extracellular space] + Sodium [extracellular space] + L-Serine [cytosol] -> L-Asparagine [cytosol] + Sodium [cytosol] + L-Serine [extracellular space] | several | - | SLC1A5 | -
L-serine/L-asparagine Na-dependent exchange (Ser-L in) | L-Asparagine [cytosol] + Sodium [extracellular space] + L-Serine [extracellular space] -> L-Asparagine [extracellular space] + Sodium [cytosol] + L-Serine [cytosol] | several | - | SLC1A5 | -
L-threonine/L-asparagine Na-dependent exchange (Asn-L in) | L-Asparagine [extracellular space] + Sodium [extracellular space] + L-Threonine [cytosol] -> L-Asparagine [cytosol] + Sodium [cytosol] + L-Threonine [extracellular space] | several | - | SLC1A5 | -
L-cysteine/L-threonine Na-dependent exchange (Thr-L in) | L-Cysteine [cytosol] + Sodium [extracellular space] + L-Threonine [extracellular space] -> L-Cysteine [extracellular space] + Sodium [cytosol] + L-Threonine [cytosol] | several | - | SLC1A4 or SLC1A5 | -
L-cysteine/L-glutamine Na-dependent exchange (Cys-L in) | L-Cysteine [extracellular space] + L-Glutamine [cytosol] + Sodium [extracellular space] -> L-Cysteine [cytosol] + L-Glutamine [extracellular space] + Sodium [cytosol] | several | - | SLC1A5 | -
L-cysteine/L-glutamine reversible exchanger | L-Cysteine [extracellular space] + L-Glutamine [cytosol] <-> L-Cysteine [cytosol] + L-Glutamine [extracellular space] | several | - | SLC3A2 and SLC7A10 | -
L-cysteine/glycine exchanger | L-Cysteine [cytosol] + Glycine [extracellular space] -> L-Cysteine [extracellular space] + Glycine [cytosol] | several | - | (SLC7A8 and SLC3A2) or (SLC7A8 and SLC3A2) | -
L-cysteine/glycine exchanger | L-Cysteine [cytosol] + Glycine [extracellular space] <-> L-Cysteine [extracellular space] + Glycine [cytosol] | several | - | SLC3A2 and SLC7A10 | -
L-serine/L-cysteine Na-dependent exchange (Cys-L in) | L-Cysteine [extracellular space] + Sodium [extracellular space] + L-Serine [cytosol] -> L-Cysteine [cytosol] + Sodium [cytosol] + L-Serine [extracellular space] | several | - | SLC1A5 or SLC1A4 | -
L-cysteine transport via diffusion (extracellular to cytosol) | L-Cysteine [extracellular space] <-> L-Cysteine [cytosol] | several | - | SLC43A2 | -
L-cysteine/L-glutamine Na-dependent exchange (Gln-L in) | L-Cysteine [cytosol] + L-Glutamine [extracellular space] + Sodium [extracellular space] -> L-Cysteine [extracellular space] + L-Glutamine [cytosol] + Sodium [cytosol] | several | - | SLC1A5 | -
L-cysteine/L-threonine Na-dependent exchange (Cys-L in) | L-Cysteine [extracellular space] + Sodium [extracellular space] + L-Threonine [cytosol] -> L-Cysteine [cytosol] + Sodium [cytosol] + L-Threonine [extracellular space] | several | - | SLC1A5 or SLC1A4 | -
L-serine/L-cysteine Na-dependent exchange (Ser-L in) | L-Cysteine [cytosol] + Sodium [extracellular space] + L-Serine [extracellular space] -> L-Cysteine [extracellular space] + Sodium [cytosol] + L-Serine [cytosol] | several | - | SLC1A4 or SLC1A5 | -
L-cysteine reversible transport via sodium symport | L-Cysteine [extracellular space] + Sodium [extracellular space] -> L-Cysteine [cytosol] + Sodium [cytosol] | several | - | SLC6A14 | -
L-serine/L-glutamine Na-dependent exchange (Gln-L in) | L-Glutamine [extracellular space] + Sodium [extracellular space] + L-Serine [cytosol] -> L-Glutamine [cytosol] + Sodium [cytosol] + L-Serine [extracellular space] | several | - | SLC1A5 | -
Glutamine transport (Na, H coupled) | L-Glutamine [extracellular space] + H+ [cytosol] + 2 Sodium [extracellular space] <-> L-Glutamine [cytosol] + H+ [extracellular space] + 2 Sodium [cytosol] | several | - | SLC38A3 or SLC38A5 | -
D-Serine/Glutamine reversible exchange | L-Glutamine [cytosol] + D-Serine [extracellular space] <-> L-Glutamine [extracellular space] + D-Serine [cytosol] | several | - | SLC3A2 and SLC7A10 | -
L-threonine/L-glutamine Na-dependent exchange (Gln-L in) | L-Glutamine [extracellular space] + Sodium [extracellular space] + L-Threonine [cytosol] -> L-Glutamine [cytosol] + Sodium [cytosol] + L-Threonine [extracellular space] | several | - | SLC1A5 | -
L-serine/L-glutamine Na-dependent exchange (Ser-L in) | L-Glutamine [cytosol] + Sodium [extracellular space] + L-Serine [extracellular space] -> L-Glutamine [extracellular space] + Sodium [cytosol] + L-Serine [cytosol] | several | - | SLC1A5 | -
L-glutamine reversible transport via sodium symport | L-Glutamine [extracellular space] + Sodium [extracellular space] -> L-Glutamine [cytosol] + Sodium [cytosol] | several | - | SLC38A2 or SLC38A1 or SLC6A14 or SLC38A4 | -
L-Serine/Glutamine reversible exchange | L-Glutamine [cytosol] + L-Serine [extracellular space] <-> L-Glutamine [extracellular space] + L-Serine [cytosol] | several | - | SLC7A10 and SLC3A2 | -
L-threonine/glycine reversible exchange | L-Glutamine [cytosol] + L-Threonine [extracellular space] <-> L-Glutamine [extracellular space] + L-Threonine [cytosol] | several | - | SLC3A2 and SLC7A10 | -
L-serine/L-threonine Na-dependent exchange (Ser-L in) | Sodium [extracellular space] + L-Serine [extracellular space] + L-Threonine [cytosol] -> Sodium [cytosol] + L-Serine [cytosol] + L-Threonine [extracellular space] | several | - | SLC1A5 or SLC1A4 | -
L-Serine/Glycine reversible exchange | Glycine [cytosol] + L-Serine [extracellular space] <-> Glycine [extracellular space] + L-Serine [cytosol] | several | - | SLC7A10 and SLC3A2 | -
Glycine reversible transport via proton symport | Glycine [extracellular space] + H+ [extracellular space] <-> Glycine [cytosol] + H+ [cytosol] | several | - | SLC36A1 | -
D-Serine/Glycine reversible exchange | Glycine [cytosol] + D-Serine [extracellular space] <-> Glycine [extracellular space] + D-Serine [cytosol] | several | - | SLC7A10 and SLC3A2 | -
Glycine transport via sodium symport | Glycine [extracellular space] + Sodium [extracellular space] -> Glycine [cytosol] + Sodium [cytosol] | several | - | SLC6A14 or SLC38A4 or SLC38A2 or SLC38A1 | -
L-threonine/glycine reversible exchange | Glycine [cytosol] + L-Threonine [extracellular space] <-> Glycine [extracellular space] + L-Threonine [cytosol] | several | - | SLC7A10 and SLC3A2 | -
Serine transport (Na, H coupled) | H+ [cytosol] + 2 Sodium [extracellular space] + L-Serine [extracellular space] <-> H+ [extracellular space] + 2 Sodium [cytosol] + L-Serine [cytosol] | several | - | SLC38A5 | -
L-serine/L-threonine Na-dependent exchange (Thr-L in) | Sodium [extracellular space] + L-Serine [cytosol] + L-Threonine [extracellular space] -> Sodium [cytosol] + L-Serine [extracellular space] + L-Threonine [cytosol] | several | - | SLC1A5 or SLC1A4 | -
L-serine via sodium symport | Sodium [extracellular space] + L-Serine [extracellular space] -> Sodium [cytosol] + L-Serine [cytosol] | several | - | SLC38A1 or SLC38A2 or SLC6A14 or SLC38A4 | -
L-threonine/L-glutamine Na-dependent exchange (Thr-L in) | L-Glutamine [cytosol] + Sodium [extracellular space] + L-Threonine [extracellular space] -> L-Glutamine [extracellular space] + Sodium [cytosol] + L-Threonine [cytosol] | several | - | SLC1A5 | -
L-threonine  via sodium symport | Sodium [extracellular space] + L-Threonine [extracellular space] -> Sodium [cytosol] + L-Threonine [cytosol] | several | - | SLC38A2 or SLC6A14 or SLC38A1 | -
L-asparagine transport in via sodium symport | L-Asparagine [extracellular space] + Sodium [extracellular space] -> L-Asparagine [cytosol] + Sodium [cytosol] | several | - | SLC38A1 or SLC38A2 or SLC6A14 or SLC38A4 | -
Alanine-Sodium symporter | L-Alanine [extracellular space] + Sodium [extracellular space] -> L-Alanine [cytosol] + Sodium [cytosol] | several | - | SLC6A14 or SLC38A4 or SLC7A3 or SLC38A2 or SLC7A2 or SLC38A1 or SLC7A1 | -
Tetrahydrofolate transport via anion exchange | Hydroxide ion [cytosol] + 5,6,7,8-Tetrahydrofolate [extracellular space] <-> Hydroxide ion [extracellular space] + 5,6,7,8-Tetrahydrofolate [cytosol] | several | - | SLC19A1 or SLC19A1 | -
Thiamine monophosphate transport in via anion antiport | Hydroxide ion [cytosol] + Thiamin monophosphate [extracellular space] <-> Hydroxide ion [extracellular space] + Thiamin monophosphate [cytosol] | several | - | SLC19A1 or SLC19A1 | -
4 aminobutyrate reversible transport in via proton symport | 4-Aminobutanoate [extracellular space] + H+ [extracellular space] <-> 4-Aminobutanoate [cytosol] + H+ [cytosol] | several | - | SLC36A1 | -
ABUTt4 LPAREN 2 RPAREN r | 4-Aminobutanoate [extracellular space] + 2 Sodium [extracellular space] <-> 4-Aminobutanoate [cytosol] + 2 Sodium [cytosol] | several | - | SLC6A11 or SLC6A12 or SLC6A13 or SLC6A1 | -
3MLDA extracellular transport via diffusion | 3-Methylimidazoleacetic acid [cytosol] <-> 3-Methylimidazoleacetic acid [extracellular space] | several | - | - | -
N1-Methylnicotinamide transport | 1 Methylnicotinamide [cytosol] + ATP [cytosol] + H2O [cytosol] -> 1 Methylnicotinamide [extracellular space] + ADP [cytosol] + H+ [cytosol] + Phosphate [cytosol] | several | - | - | -
Xenobiotic transport | 2,4 dihydroxy nitrophenol [extracellular space] <-> 2,4 dihydroxy nitrophenol [cytosol] | several | - | - | -
24,25-Dihydroxyvitamin D2 transport from cytoplasm | 24R,25-Dihyoxyvitamin D2 [cytosol] -> 24R,25-Dihyoxyvitamin D2 [extracellular space] | several | - | - | -
24,25-Dihydroxyvitamin D3 transport from cytoplasm | 24R,25-Dihydroxyvitamin D3 [cytosol] -> 24R,25-Dihydroxyvitamin D3 [extracellular space] | several | - | - | -
Acetoacetate transport via proton symport | Acetoacetate [extracellular space] + H+ [extracellular space] <-> Acetoacetate [cytosol] + H+ [cytosol] | several | - | SLC16A1 or SLC16A7 | -
Acetone transport via proton symport | Acetone [extracellular space] + H+ [extracellular space] <-> Acetone [cytosol] + H+ [cytosol] | several | - | SLC16A3 or SLC16A7 or SLC16A1 | -
Acetate reversible transport via proton symport | Acetate [extracellular space] + H+ [extracellular space] <-> Acetate [cytosol] + H+ [cytosol] | several | - | - | -
Adenine transport via diffusion | Adenine [extracellular space] <-> Adenine [cytosol] | several | - | SLC29A2 | -
Acetylcholine secretion via secretory vesicle (ATP driven) | 3 Acetylcholine [cytosol] + 2 ATP [cytosol] + 2 H2O [cytosol] -> 3 Acetylcholine [extracellular space] + 2 ADP [cytosol] + 2 H+ [cytosol] + 2 Phosphate [cytosol] | several | - | SLC18A3 | -
Adenosine facilated transport in cytosol | Adenosine [extracellular space] <-> Adenosine [cytosol] | several | - | SLC29A1 or SLC29A2 | -